One subsystem of EMBL GEMs Gordonibacter massiliensis Marseille P2775, a genome-scale metabolic model of Gordonibacter massiliensis Marseille P2775: 25 reactions and 19 genes.
The model file names no subsystems; reactions are grouped by the subsystem or pathway that their identifiers have in BiGG, VMH, KEGG or MetaCyc, so a group may be only a fragment of its pathway.

1. Acetylornithine deacetylase, EC 3.5.1.16
   N2-Acetyl-L-ornithine + H2O -> Acetate + Ornithine  (cytosol)
   Genes: WP_080142309.1

2. Ornithine carbamoyltransferase, EC 2.1.3.3
   Carbamoyl phosphate + Ornithine <-> L-Citrulline + H+ + Phosphate  (cytosol)
   Genes: WP_080143370.1 or WP_080143702.1

3. Argininosuccinate synthase, EC 6.3.4.5
   L-Aspartate + ATP + L-Citrulline -> AMP + N(omega)-(L-Arginino)succinate + H+ + Diphosphate  (cytosol)
   Genes: WP_080143494.1

4. Argininosuccinate lyase, EC 4.3.2.1
   N(omega)-(L-Arginino)succinate <-> L-Arginine + Fumarate  (cytosol)
   Genes: WP_080143493.1

5. Ornithine transaminase, EC 2.6.1.13
   2-Oxoglutarate + Ornithine -> L-Glutamate + L-Glutamate 5-semialdehyde  (cytosol)
   Genes: WP_080143496.1

6. L-glutamate 5-semialdehyde dehydratase (spontaneous)
   L-Glutamate 5-semialdehyde -> 1-Pyrroline-5-carboxylate + H+ + H2O  (cytosol)
   Genes: none (spontaneous)

7. Pyrroline-5-carboxylate reductase, EC 1.5.1.2
   1-Pyrroline-5-carboxylate + 2 H+ + Nicotinamide adenine dinucleotide phosphate - reduced -> Nicotinamide adenine dinucleotide phosphate + L-Proline  (cytosol)
   Genes: WP_080142595.1

8. Pyrroline-5-carboxylate reductase(nadh), EC 1.5.99.8
   1-Pyrroline-5-carboxylate + 2 H+ + Nicotinamide adenine dinucleotide - reduced -> Nicotinamide adenine dinucleotide + L-Proline  (cytosol)
   Genes: WP_080142595.1

9. N-acetylglutamate synthase, EC 2.3.1.1
   Acetyl-CoA + L-Glutamate -> N-Acetyl-L-glutamate + Coenzyme A + H+  (cytosol)
   Genes: WP_080143498.1

10. Acetylglutamate kinase, EC 2.7.2.8
   N-Acetyl-L-glutamate + ATP -> N-Acetyl-L-glutamyl 5-phosphate + ADP  (cytosol)
   Genes: WP_080143497.1

11. N-acetyl-g-glutamyl-phosphate reductase, EC 1.2.1.38
   N-Acetyl-L-glutamate 5-semialdehyde + Nicotinamide adenine dinucleotide phosphate + Phosphate <-> N-Acetyl-L-glutamyl 5-phosphate + H+ + Nicotinamide adenine dinucleotide phosphate - reduced  (cytosol)
   Genes: WP_080143499.1

12. Acetylornithine transaminase, EC 2.6.1.11
   N2-Acetyl-L-ornithine + 2-Oxoglutarate <-> N-Acetyl-L-glutamate 5-semialdehyde + L-Glutamate  (cytosol)
   Genes: WP_080143496.1

13. N-acetylornithine deacetylase
   N-Acetyl-L-glutamate 5-semialdehyde + H2O -> Acetate + L-Glutamate 5-semialdehyde  (cytosol)
   Genes: WP_080142309.1

14. Glutamate 5-kinase, EC 2.7.2.11
   ATP + L-Glutamate -> ADP + L-Glutamate 5-phosphate  (cytosol)
   Genes: WP_080143452.1

15. Glutamate-5-semialdehyde dehydrogenase, EC 1.2.1.41
   L-Glutamate 5-phosphate + H+ + Nicotinamide adenine dinucleotide phosphate - reduced -> L-Glutamate 5-semialdehyde + Nicotinamide adenine dinucleotide phosphate + Phosphate  (cytosol)
   Genes: WP_080143451.1

16. Glutamate 5 semialdehyde dehydrogenase, EC 1.2.1.41
   L-Glutamate 5-phosphate + H+ + Nicotinamide adenine dinucleotide - reduced -> L-Glutamate 5-semialdehyde + Nicotinamide adenine dinucleotide + Phosphate  (cytosol)
   Genes: WP_080143451.1

17. 2-keto-4-methylthiobutyrate transamination, EC 2.6.1.5, 2.6.1.57
   L-Glutamate + 2-keto-4-methylthiobutyrate -> 2-Oxoglutarate + L-Methionine  (cytosol)
   Genes: WP_080142486.1

18. 4-aminobutyrate transaminase, EC 2.6.1.19
   4-Aminobutanoate + 2-Oxoglutarate -> L-Glutamate + Succinic semialdehyde  (cytosol)
   Genes: WP_080143743.1

19. Putrescine Transaminase, EC 2.6.1.82
   2-Oxoglutarate + Putrescine -> 4-Aminobutanal + L-Glutamate  (cytosol)

20. Aminobutyraldehyde dehydrogenase, EC 1.2.1.3
   4-Aminobutanal + H2O + Nicotinamide adenine dinucleotide -> 4-Aminobutanoate + 2 H+ + Nicotinamide adenine dinucleotide - reduced  (cytosol)
   Genes: WP_080143696.1 or WP_080144537.1

21. Carbamoyl-phosphate synthase (glutamine-hydrolysing), EC 6.3.5.5
   2 ATP + L-Glutamine + H2O + Bicarbonate -> 2 ADP + Carbamoyl phosphate + L-Glutamate + 2 H+ + Phosphate  (cytosol)
   Genes: WP_080143142.1 or WP_080143348.1

22. 5-methylthioribose kinase, EC 2.7.1.100
   5-Methylthio-D-ribose + ATP -> ADP + H+ + 5-Methylthio-5-deoxy-D-ribose 1-phosphate  (cytosol)

23. 5-methylthioribose-1-phosphate isomerase, EC 5.3.1.23
   5-Methylthio-5-deoxy-D-ribose 1-phosphate <-> 5-Methylthio-5-deoxy-D-ribulose 1-phosphate  (cytosol)
   Genes: WP_080142918.1

24. 5-Methylthio-5-deoxy-D-ribulose 1-phosphate dehydratase, EC 4.2.1.109
   5-Methylthio-5-deoxy-D-ribulose 1-phosphate -> H2O + 2,3-diketo-5-methylthio-1-phosphopentane  (cytosol)

25. 2 3 diketo 5 methylthio 1 phosphopentane degradation reaction
   3 H2O + 2,3-diketo-5-methylthio-1-phosphopentane -> Formate + 6 H+ + Phosphate + 2-keto-4-methylthiobutyrate  (cytosol)

Genes: WP_080143743.1, WP_080143696.1, WP_080144537.1, WP_080143497.1, WP_080143498.1, WP_080142309.1, WP_080143496.1, WP_080143499.1, WP_080143493.1, WP_080143494.1, WP_080143142.1, WP_080143348.1, WP_080143451.1, WP_080143452.1, WP_080142918.1, WP_080143370.1, WP_080143702.1, WP_080142595.1, WP_080142486.1

Subsystem: Arginine and proline metabolism